Lipopolysaccharide Biosynthesis / Recycling in Coxiella burnetii Dugway 5J108-111
Subsystem of KBase model GCF_000017105.1, a genome-scale metabolic model of Coxiella burnetii Dugway 5J108-111. It holds 10 reactions.
The model file names no subsystems; reactions are grouped by the subsystem or pathway that their identifiers have in BiGG, VMH, KEGG or MetaCyc, so a group may be only a fragment of its pathway.

- ATP + heptosyl-heptosyl-kdo2-lipidA => ADP + 4 H+ + phospho-heptosyl-heptosyl-kdo2-lipidA in the cytosol. LPS heptose kinase I (LPS core synthesis), no gene assigned.
- ADP-L-glycero-D-manno-heptose + phospho-heptosyl-heptosyl-kdo2-lipidA => ADP + heptosyl-phospho-heptosyl-heptosyl-kdo2-lipidA in the cytosol. heptosyltransferase III (LPS core synthesis), no gene assigned.
- ATP + heptosyl-phospho-heptosyl-heptosyl-kdo2-lipidA => ADP + H+ + phospho-heptosyl-phospho-heptosyl-heptosyl-kdo2-lipidA in the cytosol. LPS heptose kinase II (LPS core synthesis), no gene assigned.
- CMP-KDO + phospho-heptosyl-phospho-heptosyl-heptosyl-kdo2-lipidA => CMP + H+ + kdo-phospho-heptosyl-phospho-heptosyl-heptosyl-kdo2-lipidA in the cytosol. 3-deoxy-D-manno-octulosonic acid transferase III (LPS core biosynthesis), no gene assigned.
- 4 H+ + dTDP-rhamnose + kdo-phospho-heptosyl-phospho-heptosyl-heptosyl-kdo2-lipidA => dTDP + inner core oligosaccharide lipid A in the cytosol. rhamnosyltransferase I (LPS core biosynthesis), no gene assigned.
- UDP-glucose + inner core oligosaccharide lipid A => UDP + 4 H+ + glucosyl-inner core oligosaccharide lipid A in the cytosol. glucosyltransferase I (LPS core synthesis), no gene assigned.
- UDP-glucose + glucosyl-inner core oligosaccharide lipid A => UDP + galactosyl-glucosyl-inner core oligosaccharide lipid A in the cytosol. galactosyltransferase I (LPS core synthesis), no gene assigned.
- UDP-glucose + galactosyl-glucosyl-inner core oligosaccharide lipid A => UDP + glucosyl-galactosyl-glucosyl-inner core oligosaccharide lipid A in the cytosol. glucosyltransferase II (LPS core synthesis), no gene assigned.
- UDP-glucose + glucosyl-galactosyl-glucosyl-inner core oligosaccharide lipid A => UDP + glucosyl-glucosyl-galactosyl-glucosyl-inner core oligosaccharide lipid A in the cytosol. glucosyltransferase III (LPS core synthesis), no gene assigned.
- ADP-L-glycero-D-manno-heptose + glucosyl-glucosyl-galactosyl-glucosyl-inner core oligosaccharide lipid A => ADP + core oligosaccharide lipid A in the cytosol. heptosyltransferase IV (LPS core synthesis), no gene assigned.